GCA_001077535.2 (dienerlab/2026_strain_course): guanine and guanosine salvage
Organism: an organism or community that the file does not name
18 reactions and 5 genes.

1. Adenosine:phosphate alpha-D-ribosyltransferase, EC 2.4.2.1
   Phosphate + Adenosine <=> Adenine + Ribose 1-phosphate  (cytosol)
   Genes: CP011968_1_1171 or CP011968_1_1603

2. AMP:diphosphate phospho-D-ribosyltransferase, EC 2.4.2.7
   PRPP + Adenine => PPi + H+ + AMP  (cytosol)
   Genes: CP011968_1_2708

3. Deoxyadenosine:orthophosphate ribosyltransferase, EC 2.4.2.1
   Phosphate + Deoxyadenosine <=> Adenine + deoxyribose-1-phosphate  (cytosol)
   Genes: CP011968_1_1171 or CP011968_1_1603

4. Deoxyguanosine:orthophosphate ribosyltransferase, EC 2.4.2.2, 2.4.2.4
   Phosphate + Deoxyguanosine <=> Guanine + deoxyribose-1-phosphate  (cytosol)
   Genes: CP011968_1_1171 or CP011968_1_1172 or CP011968_1_1603

5. GMP:diphosphate 5-phospho-alpha-D-ribosyltransferase, EC 2.4.2.22
   PRPP + Guanine => PPi + H+ + GMP  (cytosol)
   Genes: CP011968_1_2708

6. guanosine:phosphate alpha-D-ribosyltransferase, EC 2.4.2.1
   Phosphate + Guanosine <=> Ribose 1-phosphate + Guanine  (cytosol)
   Genes: CP011968_1_1171 or CP011968_1_1603

7. inosine:phosphate alpha-D-ribosyltransferase, EC 2.4.2.1
   Phosphate + Inosine <=> Ribose 1-phosphate + HYXN  (cytosol)
   Genes: CP011968_1_1171 or CP011968_1_1603

8. IMP:diphosphate phospho-D-ribosyltransferase, EC 2.4.2.8
   PRPP + HYXN => PPi + H+ + IMP  (cytosol)

9. Deoxyinosine:orthophosphate ribosyltransferase, EC 2.4.2.2, 2.4.2.4
   Phosphate + Deoxyinosine <=> HYXN + deoxyribose-1-phosphate  (cytosol)
   Genes: CP011968_1_1171 or CP011968_1_1172 or CP011968_1_1603

10. deoxyuridine:orthophosphate 2-deoxy-D-ribosyltransferase, EC 2.4.2.2, 2.4.2.4
   Phosphate + Deoxyuridine <=> Uracil + deoxyribose-1-phosphate  (cytosol)
   Genes: CP011968_1_1171 or CP011968_1_1172 or CP011968_1_1603

11. purine-nucleoside:phosphate ribosyltransferase, EC 2.4.2.1
   Phosphate + Nebularine <=> Ribose 1-phosphate + Purine  (cytosol)
   Genes: CP011968_1_1171 or CP011968_1_1603

12. N-Ribosylnicotinamide:orthophosphate ribosyltransferase, EC 2.4.2.1
   Phosphate + N-Ribosylnicotinamide => H+ + Ribose 1-phosphate + Nicotinamide  (cytosol)
   Genes: CP011968_1_1171 or CP011968_1_1603

13. Nicotinate D-ribonucleoside:orthophosphate ribosyltransferase, EC 2.4.2.1
   Phosphate + Nicotinate D-ribonucleoside => H+ + Ribose 1-phosphate + Niacin  (cytosol)
   Genes: CP011968_1_1171 or CP011968_1_1603

14. Xanthosine:orthophosphate ribosyltransferase, EC 2.4.2.1
   Phosphate + Xanthosine => Ribose 1-phosphate + XAN  (cytosol)
   Genes: CP011968_1_1171 or CP011968_1_1603

15. XMP:pyrophosphate phosphoribosyltransferase, EC 2.4.2.22
   PRPP + XAN => PPi + H+ + XMP  (cytosol)
   Genes: CP011968_1_2281

16. 6-thioinosine 5'-monophosphate:diphosphate phospho-D-ribosyltransferase, EC 2.4.2.8
   PRPP + Mercaptopurine <=> PPi + 6-Thioinosine 5'-monophosphate  (cytosol)

17. 6-methylthiopurine 5'-monophosphate ribonucleotide:diphosphate phospho-D-ribosyltransferase, EC 2.4.2.8
   PRPP + 6-Methylmercaptopurine => PPi + 6-Methylthioinosine-5'-monophosphate  (cytosol)

18. 6-thioguanosine monophosphate:diphosphate phospho-D-ribosyltransferase, EC 2.4.2.8
   PRPP + Thioguanine <=> PPi + 6-Thioguanosine monophosphate  (cytosol)